One subsystem of Lactobacillus ruminis ATCC 25644 (Tjmoutinho/Lactobacillus), a genome-scale metabolic model of Ligilactobacillus ruminis ATCC 25644: 11 reactions and 12 genes.
The model file names no subsystems; reactions are grouped by the subsystem or pathway that their identifiers have in BiGG, VMH, KEGG or MetaCyc, so a group may be only a fragment of its pathway.

- ATP + D-Ribose <-> ADP + H+ + ribose-5-phosphate in the cytosol. ATP:D-ribose 5-phosphotransferase (EC 2.7.1.15), encoded by 525362_._3_._peg_._262.
- ATP + ribose-5-phosphate <-> AMP + H+ + PRPP in the cytosol. ATP:D-ribose-5-phosphate diphosphotransferase (EC 2.7.6.1), encoded by 525362_._3_._peg_._137 or 525362_._3_._peg_._1868.
- Glyceraldehyde3-phosphate + Sedoheptulose7-phosphate <-> ribose-5-phosphate + D-Xylulose5-phosphate in the cytosol. Sedoheptulose-7-phosphate:D-glyceraldehyde-3-phosphate glycolaldehyde transferase (EC 2.2.1.1), encoded by 525362_._3_._peg_._1900.
- Ribose 1-phosphate <-> ribose-5-phosphate in the cytosol. D-Ribose 1,5-phosphomutase (EC 5.4.2.2, 5.4.2.7), encoded by 525362_._3_._peg_._616.
- D-Ribulose5-phosphate <-> D-Xylulose5-phosphate in the cytosol. D-Ribulose-5-phosphate 3-epimerase (EC 5.1.3.1), encoded by 525362_._3_._peg_._1510 or 525362_._3_._peg_._554.
- Phosphate + D-Xylulose5-phosphate -> H2O + Glyceraldehyde3-phosphate + Acetylphosphate in the cytosol. D-Xylulose 5-phosphate D-glyceraldehyde-3-phosphate-lyase (adding phosphate; acetyl-phosphate-forming) (EC 4.1.2.22, 4.1.2.9), encoded by 525362_._3_._peg_._218.
- ATP + Glycerate <-> ADP + H+ + 2-Phospho-D-glycerate in the cytosol. ATP:(R)-glycerate 2-phosphotransferase (EC 2.7.1.-, 2.7.1.165, 2.7.1.31), encoded by 525362_._3_._peg_._474.
- ADP + H+ + deoxyribose-5-phosphate <-> ATP + Thyminose in the cytosol. Deoxyribokinase (EC 2.7.1.15), encoded by 525362_._3_._peg_._262.
- NADP + beta-D-Glucose 6-phosphate <-> NADPH + H+ + 6-phospho-D-glucono-1-5-lactone in the cytosol. beta-D-Glucose-6-phosphate:NADP+ 1-oxoreductase (EC 1.1.1.49), encoded by 525362_._3_._peg_._1321.
- H2O + 6-phospho-D-glucono-1-5-lactone -> H+ + 6-Phospho-D-gluconate in the cytosol. 6-Phospho-D-glucono-1,5-lactone lactonohydrolase (EC 3.1.1.31), encoded by 525362_._3_._peg_._1258.
- NADP + 6-Phospho-D-gluconate -> NADPH + CO2 + D-Ribulose5-phosphate in the cytosol. 6-Phospho-D-gluconate:NADP+ 2-oxidoreductase (decarboxylating) (EC 1.1.1.351, 1.1.1.44), encoded by 525362_._3_._peg_._1472.

Subsystem: Pentose phosphate pathway